iEcE24377_1341 (pascalaldo/bigg_models_data): genome-scale metabolic model of an organism or community that the file does not name
File iEcE24377_1341.xml in the GitHub repository pascalaldo/bigg_models_data.

The model has 2765 reactions, 1975 metabolites and 1340 genes. Metabolites by compartment: cytosol 1114, periplasm 476, extracellular space 385.
The model file names no subsystems; reactions are grouped by the subsystem or pathway that their identifiers have in BiGG, VMH, KEGG or MetaCyc, so a group may be only a fragment of its pathway.

Subsystems (reactions, genes):
- Transport, Inner Membrane: 331, 240
- Transport, Outer Membrane Porin: 290, 9
- Glycerophospholipid metabolism: 248, 26
- Cofactor and Prosthetic Group Biosynthesis: 228, 179
- Exchange and demand reactions: 219, 0
- Alternate Carbon Metabolism: 195, 176
- Exchange/demand reaction: 173, 0
- Nucleotide Salvage Pathway: 141, 78
- Cell Envelope Biosynthesis: 134, 53
- Inorganic Ion Transport and Metabolism: 116, 75
- Lipopolysaccharide Biosynthesis / Recycling: 69, 50
- Membrane Lipid Metabolism: 49, 14
- Transport, Outer Membrane: 47, 25
- Oxidative Phosphorylation: 47, 85
- Arginine and proline metabolism: 41, 41
- Murein Recycling: 38, 29
- Purine and Pyrimidine Biosynthesis: 25, 22
- Transport: 25, 23
- Tyrosine, Tryptophan, and Phenylalanine Metabolism: 23, 24
- tRNA charging: 22, 23
- Glycolysis / Gluconeogenesis: 22, 32
- Reactions with no subsystem: 18, 24
- Valine, leucine, and isoleucine metabolism: 17, 16
- Threonine and Lysine Metabolism: 17, 18
- Nitrogen metabolism: 15, 19
- Murein Biosynthesis: 15, 10
- Citric Acid Cycle: 14, 21
- Cysteine Metabolism: 14, 23
- Methionine Metabolism: 14, 13
- Glycine and Serine Metabolism: 14, 14
- Pyruvate metabolism: 13, 31
- Pentose phosphate pathway: 12, 13
- Aromatic Acid Breakdown: 12, 12
- Histidine metabolism: 10, 9
- Methylglyoxal Metabolism: 9, 8
- Alanine and Aspartate Metabolism: 9, 12
- Folate Metabolism: 9, 10
- Anaplerotic Reactions: 8, 10
- Transport, periplasmatic: 6, 1
- Glutamate metabolism: 6, 10
- Glyoxylate Metabolism: 4, 4
- Alternate Carbon source: 4, 6
- Lysine metabolism: 3, 3
- Alternate Carbon: 2, 1
- Biomass and maintenance functions: 2, 2
- ROS Detoxification: 2, 4
- Respiration: 2, 1
- Glycine, serine, alanine, and threonine metabolism: 2, 2
- 1 2 Propanediol Catabolism: 2, 2
- Phenylalanine metabolism: 2, 6
- penicillin breakdown: 2, 4
- Benzoate degradation: 1, 1
- Glycine, serine and threonine metabolism: 1, 1
- Alternate Carbon and Nitrogen source, Amines and Polyamines Metabolism: 1, 1
- Other Amino Acid Metabolism: 1, 1
- Sulfite metabolism: 1, 1
- Iron uptake and metabolism: 1, 3
- Glutathione metabolism: 1, 1
- Butanoate metabolism: 1, 2
- Ubiquinone and other terpenoid-quinone biosynthesis: 1, 1
- Selenoamino acid metabolism: 1, 1
- Sulfur metabolism: 1, 2
- Cofactor and Prosthetic Group Metabolism: 1, 4
- Nucleotides and nucleic acids: 1, 0
- Translation: 1, 1
- Fatty acid oxidation: 1, 1
- Purine synthesis: 1, 1
- Tryptophan metabolism: 1, 1
- Transport, extracellular: 1, 0
- Glycerolipid metabolism: 1, 3
- Ubiquinone Biosynthesis: 1, 1
- Raffinose Metabolism: 1, 2
- Central Metabolism: 1, 2
- Aminosugars metabolism: 1, 1

Biomass reaction E. coli biomass objective function (iJO1366) - WT - with 53.95 GAM estimate: 0.000223 10-Formyltetrahydrofolate [cytosol] + 0.000223 2-Demethylmenaquinol 8 [cytosol] + 2.5e-05 [2Fe-2S] iron-sulfur cluster [cytosol] + 0.000248 [4Fe-4S] iron-sulfur cluster [cytosol] + 0.000223 5-Methyltetrahydrofolate [cytosol] + 0.000279 Acetyl-CoA [cytosol] + 0.000223 Adenosylcobalamin [cytosol] + 0.499149 L-Alanine [cytosol] + 0.000223 S-Adenosyl-L-methionine [cytosol] + 0.28742 L-Arginine [cytosol] + 0.234232 L-Asparagine [cytosol] + 0.234232 L-Aspartate [cytosol] + 54.12 ATP [cytosol] + 0.000116 bis-molybdopterin guanine dinucleotide [cytosol] + 2e-06 Biotin [cytosol] + 0.004952 Calcium [cytosol] + 0.000223 chorismate [cytosol] + 0.004952 Chloride [cytosol] + 0.002944 cardiolipin (tetrahexadecanoyl, n-C16:0) [periplasm] + 0.00229 cardiolipin (tetrahexadec-9-enoyl, n-C16:1) [periplasm] + 0.00118 cardiolipin (tetraoctadec-11-enoyl, n-C18:1) [periplasm] + 0.000168 Coenzyme A [cytosol] + 2.4e-05 Co2+ [cytosol] + 0.008151 core oligosaccharide lipid A [extracellular space] + 0.129799 CTP [cytosol] + 0.000674 Cu2+ [cytosol] + 0.088988 L-Cysteine [cytosol] + 0.024805 dATP [cytosol] + 0.025612 dCTP [cytosol] + 0.025612 dGTP [cytosol] + 0.024805 dTTP [cytosol] + 0.000223 Enterochelin [cytosol] + 0.000223 Flavin adenine dinucleotide oxidized [cytosol] + 0.006388 Fe2+ [cytosol] + 0.007428 Fe3+ [cytosol] + 0.255712 L-Glutamine [cytosol] + 0.255712 L-Glutamate [cytosol] + 0.595297 Glycine [cytosol] + 0.154187 Glycogen [cytosol] + 0.000223 Reduced glutathione [cytosol] + 0.209121 GTP [cytosol] + 48.7529 H2O [cytosol] + 0.000223 Heme O [cytosol] + 0.092056 L-Histidine [cytosol] + 0.282306 L-Isoleucine [cytosol] + 0.18569 potassium [cytosol] + 0.437778 L-Leucine [cytosol] + 3e-06 lipoate (protein bound) [cytosol] + 0.333448 L-Lysine [cytosol] + 3.1e-05 Malonyl-CoA [cytosol] + 0.149336 L-Methionine [cytosol] + 0.008253 magnesium [cytosol] + 0.000223 5,10-Methylenetetrahydrofolate [cytosol] + 0.000658 Mn2+ [cytosol] + 7e-06 Molybdate [cytosol] + 7e-06 molybdopterin cytosine dinucleotide [cytosol] + 7e-06 molybdopterin guanine dinucleotide [cytosol] + 0.000223 Menaquinol 8 [cytosol] + 0.001345 two linked disacharide tripeptide murein units (uncrosslinked, middle of chain) [periplasm] + 0.000605 two disacharide linked murein units, tripeptide crosslinked tetrapeptide (A2pm->D-ala) (middle of chain) [periplasm] + 0.005381 two linked disacharide tetrapeptide murein units (uncrosslinked, middle of chain) [periplasm] + 0.005448 two disacharide linked murein units, tetrapeptide corsslinked tetrapeptide (A2pm->D-ala) (middle of chain) [periplasm] + 0.000673 three disacharide linked murein units (tetrapeptide crosslinked tetrapeptide (A2pm->D-ala) & tetrapeptide corsslinked tetrapeptide (A2pm->D-ala)) (middle of chain) [periplasm] + 0.001787 Nicotinamide adenine dinucleotide [cytosol] + 4.5e-05 Nicotinamide adenine dinucleotide - reduced [cytosol] + 0.000112 Nicotinamide adenine dinucleotide phosphate [cytosol] + 0.000335 Nicotinamide adenine dinucleotide phosphate - reduced [cytosol] + 0.012379 Ammonium [cytosol] + 0.000307 nickel [cytosol] + 0.012366 phosphatidylethanolamine (dihexadecanoyl, n-C16:0) [cytosol] + 0.031798 phosphatidylethanolamine (dihexadecanoyl, n-C16:0) [periplasm] + 0.009618 phosphatidylethanolamine (dihexadec-9enoyl, n-C16:1) [cytosol] + 0.024732 phosphatidylethanolamine (dihexadec-9enoyl, n-C16:1) [periplasm] + 0.004957 phosphatidylethanolamine (dioctadec-11-enoyl, n-C18:1) [cytosol] + 0.012747 phosphatidylethanolamine (dioctadec-11-enoyl, n-C18:1) [periplasm] + 0.005707 Phosphatidylglycerol (dihexadecanoyl, n-C16:0) [cytosol] + 0.004892 Phosphatidylglycerol (dihexadecanoyl, n-C16:0) [periplasm] + 0.004439 Phosphatidylglycerol (dihexadec-9-enoyl, n-C16:1) [cytosol] + 0.003805 Phosphatidylglycerol (dihexadec-9-enoyl, n-C16:1) [periplasm] + 0.002288 Phosphatidylglycerol (dioctadec-11-enoyl, n-C18:1) [cytosol] + 0.001961 Phosphatidylglycerol (dioctadec-11-enoyl, n-C18:1) [periplasm] + 0.180021 L-Phenylalanine [cytosol] + 0.000223 Protoheme [cytosol] + 0.214798 L-Proline [cytosol] + 0.03327 Putrescine [cytosol] + 0.000223 Pyridoxal 5'-phosphate [cytosol] + 0.000223 Ubiquinol-8 [cytosol] + 0.000223 Riboflavin [cytosol] + 0.209684 L-Serine [cytosol] + 0.000223 Siroheme [cytosol] + 0.004126 Sulfate [cytosol] + 0.006744 Spermidine [cytosol] + 9.8e-05 Succinyl-CoA [cytosol] + 0.000223 5,6,7,8-Tetrahydrofolate [cytosol] + 0.000223 Thiamine diphosphate [cytosol] + 0.246506 L-Threonine [cytosol] + 0.055234 L-Tryptophan [cytosol] + 0.133993 L-Tyrosine [cytosol] + 5.5e-05 Undecaprenyl diphosphate [cytosol] + 0.140101 UTP [cytosol] + 0.411184 L-Valine [cytosol] + 0.000324 Zinc [cytosol] => 53.95 ADP [cytosol] + 53.95 H+ [cytosol] + 53.9459 Phosphate [cytosol] + 0.749831 Diphosphate [cytosol]

Biomass reaction E. coli biomass objective function (iJO1366) - core - with 53.95 GAM estimate: 0.000223 10-Formyltetrahydrofolate [cytosol] + 2.6e-05 [2Fe-2S] iron-sulfur cluster [cytosol] + 0.000223 2-Octaprenyl-6-hydroxyphenol [cytosol] + 0.00026 [4Fe-4S] iron-sulfur cluster [cytosol] + 0.513689 L-Alanine [cytosol] + 0.000223 S-Adenosyl-L-methionine [cytosol] + 0.295792 L-Arginine [cytosol] + 0.241055 L-Asparagine [cytosol] + 0.241055 L-Aspartate [cytosol] + 54.1248 ATP [cytosol] + 0.000122 bis-molybdopterin guanine dinucleotide [cytosol] + 2e-06 Biotin [cytosol] + 0.005205 Calcium [cytosol] + 0.005205 Chloride [cytosol] + 0.000576 Coenzyme A [cytosol] + 2.5e-05 Co2+ [cytosol] + 0.133508 CTP [cytosol] + 0.000709 Cu2+ [cytosol] + 0.09158 L-Cysteine [cytosol] + 0.026166 dATP [cytosol] + 0.027017 dCTP [cytosol] + 0.027017 dGTP [cytosol] + 0.026166 dTTP [cytosol] + 0.000223 Flavin adenine dinucleotide oxidized [cytosol] + 0.006715 Fe2+ [cytosol] + 0.007808 Fe3+ [cytosol] + 0.26316 L-Glutamine [cytosol] + 0.26316 L-Glutamate [cytosol] + 0.612638 Glycine [cytosol] + 0.215096 GTP [cytosol] + 48.6015 H2O [cytosol] + 0.094738 L-Histidine [cytosol] + 0.290529 L-Isoleucine [cytosol] + 0.195193 potassium [cytosol] + 0.019456 KDO(2)-lipid IV(A) [extracellular space] + 0.450531 L-Leucine [cytosol] + 0.343161 L-Lysine [cytosol] + 0.153686 L-Methionine [cytosol] + 0.008675 magnesium [cytosol] + 0.000223 5,10-Methylenetetrahydrofolate [cytosol] + 0.000691 Mn2+ [cytosol] + 7e-06 Molybdate [cytosol] + 0.013894 two disacharide linked murein units, pentapeptide crosslinked tetrapeptide (A2pm->D-ala) (middle of chain) [periplasm] + 0.001831 Nicotinamide adenine dinucleotide [cytosol] + 0.000447 Nicotinamide adenine dinucleotide phosphate [cytosol] + 0.013013 Ammonium [cytosol] + 0.000323 nickel [cytosol] + 0.017868 phosphatidylethanolamine (dihexadecanoyl, n-C16:0) [cytosol] + 0.045946 phosphatidylethanolamine (dihexadecanoyl, n-C16:0) [periplasm] + 0.054154 phosphatidylethanolamine (dihexadec-9enoyl, n-C16:1) [cytosol] + 0.02106 phosphatidylethanolamine (dihexadec-9enoyl, n-C16:1) [periplasm] + 0.185265 L-Phenylalanine [cytosol] + 0.000223 Protoheme [cytosol] + 0.221055 L-Proline [cytosol] + 0.000223 Pyridoxal 5'-phosphate [cytosol] + 0.000223 Riboflavin [cytosol] + 0.215792 L-Serine [cytosol] + 0.000223 Siroheme [cytosol] + 0.004338 Sulfate [cytosol] + 0.000223 5,6,7,8-Tetrahydrofolate [cytosol] + 0.000223 Thiamine diphosphate [cytosol] + 0.253687 L-Threonine [cytosol] + 0.056843 L-Tryptophan [cytosol] + 0.137896 L-Tyrosine [cytosol] + 5.5e-05 Undecaprenyl diphosphate [cytosol] + 0.144104 UTP [cytosol] + 0.423162 L-Valine [cytosol] + 0.000341 Zinc [cytosol] => 53.95 ADP [cytosol] + 53.95 H+ [cytosol] + 53.9457 Phosphate [cytosol] + 0.773903 Diphosphate [cytosol]